Keratan sulfate biosynthesis in Homo sapiens
Subsystem of ecModel (SysBioChalmers/EnzymeConstrained_humanModels), a genome-scale metabolic model of Homo sapiens. It holds 59 reactions and 22 genes.
The model file names no subsystems; reactions are grouped by the subsystem or pathway that their identifiers have in BiGG, VMH, KEGG or MetaCyc, so a group may be only a fragment of its pathway.

- CMP-N-acetylneuraminate + l2fn2m2masn => pmet_HMR_7335 in the Golgi apparatus. (arm), encoded by ST3GAL4 or ST3GAL3.
- keratan sulfate I biosynthesis, precursor 1 + UDP-N-acetylglucosamine => pmet_HMR_7336 in the Golgi apparatus. (arm), encoded by B3GNT7 or B3GNT2 or B4GAT1 or QTGAL or B3GNT4 or B3GNT8 or B3GNT3.
- keratan sulfate I biosynthesis, precursor 2 + UDP-galactose => pmet_HMR_7337 in the Golgi apparatus. (arm), encoded by B4GALT1 or B4GALT2 or B4GALT5 or B4GALT3.
- keratan sulfate I biosynthesis, precursor 3 + UDP-N-acetylglucosamine => pmet_HMR_7338 in the Golgi apparatus. (arm), encoded by B3GNT7 or B3GNT2 or B4GAT1 or QTGAL or B3GNT4 or B3GNT8 or B3GNT3.
- keratan sulfate I biosynthesis, precursor 4 + PAPS => pmet_HMR_7339 in the Golgi apparatus. (arm), encoded by CHST5 or CHST4 or CHST2 or CHST6.
- keratan sulfate I biosynthesis, precursor 5 + UDP-galactose => pmet_HMR_7340 in the Golgi apparatus. (arm), encoded by B4GALT1 or B4GALT2 or B4GALT5 or B4GALT3.
- keratan sulfate I biosynthesis, precursor 6 + UDP-N-acetylglucosamine => pmet_HMR_7341 in the Golgi apparatus. (arm), encoded by B3GNT7 or B3GNT2 or B4GAT1 or QTGAL or B3GNT4 or B3GNT8 or B3GNT3.
- keratan sulfate I biosynthesis, precursor 7 + PAPS => pmet_HMR_7342 in the Golgi apparatus. (arm), encoded by CHST5 or CHST4 or CHST2 or CHST6.
- keratan sulfate I biosynthesis, precursor 8 + UDP-galactose => pmet_HMR_7343 in the Golgi apparatus. (arm), encoded by B4GALT1 or B4GALT2 or B4GALT5 or B4GALT3.
- keratan sulfate I biosynthesis, precursor 9 + UDP-N-acetylglucosamine => pmet_HMR_7344 in the Golgi apparatus. (arm), encoded by B3GNT7 or B3GNT2 or B4GAT1 or QTGAL or B3GNT4 or B3GNT8 or B3GNT3.
- keratan sulfate I biosynthesis, precursor 10 + PAPS => pmet_HMR_7345 in the Golgi apparatus. (arm), encoded by CHST5 or CHST4 or CHST2 or CHST6.
- keratan sulfate I biosynthesis, precursor 11 + UDP-galactose => pmet_HMR_7346 in the Golgi apparatus. (arm), encoded by B4GALT1 or B4GALT2 or B4GALT5 or B4GALT3.
- keratan sulfate I biosynthesis, precursor 12 + UDP-N-acetylglucosamine => pmet_HMR_7347 in the Golgi apparatus. (arm), encoded by B3GNT7 or B3GNT2 or B4GAT1 or QTGAL or B3GNT4 or B3GNT8 or B3GNT3.
- keratan sulfate I biosynthesis, precursor 13 + PAPS => pmet_HMR_7348 in the Golgi apparatus. (arm), encoded by CHST5 or CHST4 or CHST2 or CHST6.
- keratan sulfate I biosynthesis, precursor 14 + UDP-galactose => pmet_HMR_7349 in the Golgi apparatus. (arm), encoded by B4GALT1 or B4GALT2 or B4GALT5 or B4GALT3.
- keratan sulfate I biosynthesis, precursor 15 + UDP-N-acetylglucosamine => pmet_HMR_7350 in the Golgi apparatus. (arm), encoded by B3GNT7 or B3GNT2 or B4GAT1 or QTGAL or B3GNT4 or B3GNT8 or B3GNT3.
- keratan sulfate I biosynthesis, precursor 16 + PAPS => pmet_HMR_7351 in the Golgi apparatus. (arm), encoded by CHST5 or CHST4 or CHST2 or CHST6.
- keratan sulfate I biosynthesis, precursor 17 + UDP-galactose => pmet_HMR_7352 in the Golgi apparatus. (arm), encoded by B4GALT1 or B4GALT2 or B4GALT5 or B4GALT3.
- keratan sulfate I biosynthesis, precursor 18 + UDP-N-acetylglucosamine => pmet_HMR_7353 in the Golgi apparatus. (arm), encoded by B3GNT7 or B3GNT2 or B4GAT1 or QTGAL or B3GNT4 or B3GNT8 or B3GNT3.
- keratan sulfate I biosynthesis, precursor 19 + PAPS => pmet_HMR_7354 in the Golgi apparatus. (arm), encoded by CHST5 or CHST4 or CHST2 or CHST6.
- keratan sulfate I biosynthesis, precursor 20 + UDP-galactose => pmet_HMR_7355 in the Golgi apparatus. (arm), encoded by B4GALT1 or B4GALT2 or B4GALT5 or B4GALT3.
- keratan sulfate I biosynthesis, precursor 21 + UDP-N-acetylglucosamine => pmet_HMR_7356 in the Golgi apparatus. (arm), encoded by B3GNT7 or B3GNT2 or B4GAT1 or QTGAL or B3GNT4 or B3GNT8 or B3GNT3.
- keratan sulfate I biosynthesis, precursor 22 + PAPS => pmet_HMR_7357 in the Golgi apparatus. (arm), encoded by CHST5 or CHST4 or CHST2 or CHST6.
- keratan sulfate I biosynthesis, precursor 23 + UDP-galactose => pmet_HMR_7358 in the Golgi apparatus. (arm), encoded by B4GALT1 or B4GALT2 or B4GALT5 or B4GALT3.
- keratan sulfate I biosynthesis, precursor 24 + UDP-N-acetylglucosamine => pmet_HMR_7359 in the Golgi apparatus. (arm), encoded by B3GNT7 or B3GNT2 or B4GAT1 or QTGAL or B3GNT4 or B3GNT8 or B3GNT3.
- keratan sulfate I biosynthesis, precursor 25 + PAPS => pmet_HMR_7360 in the Golgi apparatus. (arm), encoded by CHST5 or CHST4 or CHST2 or CHST6.
- keratan sulfate I biosynthesis, precursor 26 + UDP-galactose => pmet_HMR_7361 in the Golgi apparatus. (arm), encoded by B4GALT1 or B4GALT2 or B4GALT5 or B4GALT3.
- keratan sulfate I biosynthesis, precursor 27 + UDP-N-acetylglucosamine => pmet_HMR_7362 in the Golgi apparatus. (arm), encoded by B3GNT7 or B3GNT2 or B4GAT1 or QTGAL or B3GNT4 or B3GNT8 or B3GNT3.
- keratan sulfate I biosynthesis, precursor 28 + PAPS => pmet_HMR_7363 in the Golgi apparatus. (arm), encoded by CHST5 or CHST4 or CHST2 or CHST6.
- keratan sulfate I biosynthesis, precursor 29 + UDP-galactose => pmet_HMR_7364 in the Golgi apparatus. (arm), encoded by B4GALT1 or B4GALT2 or B4GALT5 or B4GALT3.
- keratan sulfate I biosynthesis, precursor 30 + UDP-N-acetylglucosamine => pmet_HMR_7365 in the Golgi apparatus. (arm), encoded by B3GNT7 or B3GNT2 or B4GAT1 or QTGAL or B3GNT4 or B3GNT8 or B3GNT3.
- keratan sulfate I biosynthesis, precursor 31 + PAPS => pmet_HMR_7366 in the Golgi apparatus. (arm), encoded by CHST5 or CHST4 or CHST2 or CHST6.
- keratan sulfate I biosynthesis, precursor 32 + UDP-galactose => pmet_HMR_7367 in the Golgi apparatus. (arm), encoded by B4GALT1 or B4GALT2 or B4GALT5 or B4GALT3.
- keratan sulfate I biosynthesis, precursor 33 + UDP-N-acetylglucosamine => pmet_HMR_7368 in the Golgi apparatus. (arm), encoded by B3GNT7 or B3GNT2 or B4GAT1 or QTGAL or B3GNT4 or B3GNT8 or B3GNT3.
- keratan sulfate I biosynthesis, precursor 34 + PAPS => pmet_HMR_7369 in the Golgi apparatus. (arm), encoded by CHST5 or CHST4 or CHST2 or CHST6.
- keratan sulfate I biosynthesis, precursor 35 + UDP-galactose => pmet_HMR_7370 in the Golgi apparatus. (arm), encoded by B4GALT1 or B4GALT2 or B4GALT5 or B4GALT3.
- keratan sulfate I biosynthesis, precursor 36 + PAPS => pmet_HMR_7371 in the Golgi apparatus. (arm), encoded by CHST3 or CHST7 or CHST1.
- CMP-N-acetylneuraminate + core 2 => pmet_HMR_7442 in the Golgi apparatus. (arm), encoded by ST3GAL1 or ST3GAL4 or ST3GAL2.
- keratan sulfate II biosynthesis, precursor 1 + UDP-galactose => pmet_HMR_7443 in the Golgi apparatus. (arm), encoded by B4GALT1 or B4GALT2 or B4GALT5 or B4GALT3.
- keratan sulfate II biosynthesis, precursor 2 + UDP-N-acetylglucosamine => pmet_HMR_7444 in the Golgi apparatus. (arm), encoded by B3GNT7 or B3GNT2 or B4GAT1 or QTGAL or B3GNT4 or B3GNT8 or B3GNT3.
- keratan sulfate II biosynthesis, precursor 3 + UDP-galactose => pmet_HMR_7445 in the Golgi apparatus. (arm), encoded by B4GALT1 or B4GALT2 or B4GALT5 or B4GALT3.
- keratan sulfate II biosynthesis, precursor 4 + UDP-N-acetylglucosamine => pmet_HMR_7446 in the Golgi apparatus. (arm), encoded by B3GNT7 or B3GNT2 or B4GAT1 or QTGAL or B3GNT4 or B3GNT8 or B3GNT3.
- keratan sulfate II biosynthesis, precursor 5 + PAPS => pmet_HMR_7447 in the Golgi apparatus. (arm), encoded by CHST5 or CHST4 or CHST2 or CHST6.
- keratan sulfate II biosynthesis, precursor 6 + UDP-galactose => pmet_HMR_7448 in the Golgi apparatus. (arm), encoded by B4GALT1 or B4GALT2 or B4GALT5 or B4GALT3.
- keratan sulfate II biosynthesis, precursor 7 + UDP-N-acetylglucosamine => pmet_HMR_7449 in the Golgi apparatus. (arm), encoded by B3GNT7 or B3GNT2 or B4GAT1 or QTGAL or B3GNT4 or B3GNT8 or B3GNT3.
- keratan sulfate II biosynthesis, precursor 8 + PAPS => pmet_HMR_7450 in the Golgi apparatus. (arm), encoded by CHST5 or CHST4 or CHST2 or CHST6.
- keratan sulfate II biosynthesis, precursor 9 + UDP-galactose => pmet_HMR_7451 in the Golgi apparatus. (arm), encoded by B4GALT1 or B4GALT2 or B4GALT5 or B4GALT3.
- keratan sulfate II biosynthesis, precursor 10 + PAPS => pmet_HMR_7452 in the Golgi apparatus. (arm), encoded by CHST3 or CHST7 or CHST1.
- core 4 + 2 UDP-galactose => pmet_HMR_7471 in the Golgi apparatus. (arm), encoded by B4GALT1 or B4GALT2 or B4GALT5 or B4GALT3.
- CMP-N-acetylneuraminate + keratan sulfate II (core 4-linked), biosynthesis, precursor 1 => pmet_HMR_7472 in the Golgi apparatus. (arm), encoded by ST3GAL1 or ST3GAL4 or ST3GAL2.
- keratan sulfate II (core 4-linked), biosynthesis, precursor 2 + UDP-N-acetylglucosamine => pmet_HMR_7473 in the Golgi apparatus. (arm), encoded by B3GNT7 or B3GNT2 or B4GAT1 or QTGAL or B3GNT4 or B3GNT8 or B3GNT3.
- keratan sulfate II (core 4-linked), biosynthesis, precursor 3 + UDP-galactose => pmet_HMR_7474 in the Golgi apparatus. (arm), encoded by B4GALT1 or B4GALT2 or B4GALT5 or B4GALT3.
- keratan sulfate II (core 4-linked), biosynthesis, precursor 4 + UDP-N-acetylglucosamine => pmet_HMR_7475 in the Golgi apparatus. (arm), encoded by B3GNT7 or B3GNT2 or B4GAT1 or QTGAL or B3GNT4 or B3GNT8 or B3GNT3.
- keratan sulfate II (core 4-linked), biosynthesis, precursor 5 + PAPS => pmet_HMR_7476 in the Golgi apparatus. (arm), encoded by CHST5 or CHST4 or CHST2 or CHST6.
- keratan sulfate II (core 4-linked), biosynthesis, precursor 6 + UDP-galactose => pmet_HMR_7477 in the Golgi apparatus. (arm), encoded by B4GALT1 or B4GALT2 or B4GALT5 or B4GALT3.
- keratan sulfate II (core 4-linked), biosynthesis, precursor 7 + UDP-N-acetylglucosamine => pmet_HMR_7478 in the Golgi apparatus. (arm), encoded by B3GNT7 or B3GNT2 or B4GAT1 or QTGAL or B3GNT4 or B3GNT8 or B3GNT3.
- keratan sulfate II (core 4-linked), biosynthesis, precursor 8 + PAPS => pmet_HMR_7479 in the Golgi apparatus. (arm), encoded by CHST5 or CHST4 or CHST2 or CHST6.
- keratan sulfate II (core 4-linked), biosynthesis, precursor 9 + UDP-galactose => pmet_HMR_7480 in the Golgi apparatus. (arm), encoded by B4GALT1 or B4GALT2 or B4GALT5 or B4GALT3.
- keratan sulfate II (core 4-linked), biosynthesis, precursor 10 + PAPS => pmet_HMR_7481 in the Golgi apparatus. (arm), encoded by CHST3 or CHST7 or CHST1.